Degradation of flavonoids - Burkholderia multivorans ATCC BAA-247
KEGG pathway bmul00946
Organism: Burkholderia multivorans ATCC BAA-247 (Prokaryotes > Bacteria > Betaproteobacteria > Burkholderia)
Genes are placed on KEGG's reference pathway by orthology. The organism may not use every step.
Class: Metabolism > Biosynthesis of other secondary metabolites

Reactions
Naringenin <=> 5,7,8-Trihydroxy-2-(4-hydroxyphenyl)-2,3-dihydro-4H-chromen-4-one (R13074). Catalysed by naringenin degradation protein FdeD: NP80_3416; naringenin degradation protein FdeE: NP80_3417.
5,7,8-Trihydroxy-2-(4-hydroxyphenyl)-2,3-dihydro-4H-chromen-4-one <=> (2E,4E)-2,4-Dihydroxy-4-[6-(4-hydroxyphenyl)-2,4-dioxodihydro-2H-pyran-3(4H)-ylidene]but-2-enoate (R13075). Catalysed by naringenin degradation protein FdeC: NP80_3415; naringenin degradation protein FdeH: NP80_3420.
(2E,4E)-2,4-Dihydroxy-4-[6-(4-hydroxyphenyl)-2,4-dioxodihydro-2H-pyran-3(4H)-ylidene]but-2-enoate => Oxaloacetate + 5-(4-Hydroxyphenyl)-3-oxovalero-delta-lactone. (2E,4E)-2,4-Dihydroxy-4-[6-(4-hydroxyphenyl)-2,4-dioxodihydro-2H-pyran-3(4H)-ylidene]but-2-enoate + H2O <=> 5-(4-Hydroxyphenyl)-3-oxovalero-delta-lactone + Oxaloacetate (R13076). Catalysed by naringenin degradation protein FdeJ: NP80_3422.
5-(4-Hydroxyphenyl)-3-oxovalero-delta-lactone => 5-Hydroxy-5-(4-hydroxyphenyl)-3-oxopentanoate. 5-(4-Hydroxyphenyl)-3-oxovalero-delta-lactone + H2O <=> 5-Hydroxy-5-(4-hydroxyphenyl)-3-oxopentanoate (R13077). Catalysed by naringenin degradation protein FdeB: NP80_3414.
5-Hydroxy-5-(4-hydroxyphenyl)-3-oxopentanoate => 4-Hydroxy-4-(4-hydroxyphenyl)-butan-2-one. 5-Hydroxy-5-(4-hydroxyphenyl)-3-oxopentanoate <=> 4-Hydroxy-4-(4-hydroxyphenyl)-butan-2-one + CO2 (R13078). Catalysed by naringenin degradation protein FdeI: NP80_3421.
4-Hydroxy-4-(4-hydroxyphenyl)-butan-2-one => 4-Hydroxycinnamoylmethane. 4-Hydroxy-4-(4-hydroxyphenyl)-butan-2-one <=> 4-Hydroxycinnamoylmethane + H2O (R13079). Catalysed by naringenin degradation protein FdeI: NP80_3421.
Daidzin => Daidzein. Daidzin + H2O <=> Daidzein + beta-D-Glucose (R13051, EC 3.2.1.21). Catalysed by beta-glucosidase: NP80_4223.
Genistin => Genistein. Genistin + H2O <=> Genistein + beta-D-Glucose (R13052, EC 3.2.1.21). Catalysed by beta-glucosidase: NP80_4223.
Isoquercitrin => Quercetin. Isoquercitrin + H2O <=> Quercetin + beta-D-Glucose (R13065, EC 3.2.1.21). Catalysed by beta-glucosidase: NP80_4223.
Naringenin 7-O-beta-D-glucoside => Naringenin. Naringenin 7-O-beta-D-glucoside + H2O <=> Naringenin + beta-D-Glucose (R13081, EC 3.2.1.21). Catalysed by beta-glucosidase: NP80_4223.
